Riboflavin metabolism in an organism or community that the file does not name
Subsystem of M_mar (marichards/methanococcus), a genome-scale metabolic model of an organism or community that the file does not name. It holds 9 reactions and 4 genes.
The model file names no subsystems; reactions are grouped by the subsystem or pathway that their identifiers have in BiGG, VMH, KEGG or MetaCyc, so a group may be only a fragment of its pathway.

reaction | equation | compartment | EC | gene rule | PMID
5-amino-6-(5-phosphoribitylamino)uracil:NADP+ 1'-oxidoreductase | NADP + 5-Amino-6-5-phosphoribitylaminouracil <=> H + NADPH + 5-Amino-6-5-phosphoribosylaminouracil | cytosol | 1.1.1.193 | fig|267377.1.peg.1348 | -
3,4-Dihydroxy-2-butanone 4-phosphate synthase | D-Ribulose5-phosphate => H + Formate + 3-4-dihydroxy-2-butanone4-phosphate | cytosol | 4.1.99.12 | unknown gene and fig|267377.1.peg.183 | -
6,7-Dimethyl-8-(1-D-ribityl)lumazine:6,7-dimethyl-8-(1-D-ribityl) | 4-1-D-Ribitylamino-5-aminouracil + 3-4-dihydroxy-2-butanone4-phosphate <=> H + 2 H2O + Phosphate + 6-7-Dimethyl-8-1-D-ribityllumazine | cytosol | 2.5.1.78 | fig|267377.1.peg.50 | -
6,7-Dimethyl-8-(1-D-ribityl)lumazine:6,7-dimethyl-8-(1-D-ribityl) | 2 6-7-Dimethyl-8-1-D-ribityllumazine => 4-1-D-Ribitylamino-5-aminouracil + Riboflavin | cytosol | 2.5.1.9 | fig|267377.1.peg.180 | -
ATP:riboflavin 5'-phosphotransferase | Riboflavin + ATP => ADP + FMN | cytosol | 2.7.1.26 | unknown gene | -
ATP:FMN adenylyltransferase | ATP + FMN => PPi + FAD | cytosol | 2.7.7.2 | unknown gene | -
GTP 7,8-8,9-dihydrolase (pyrophosphate-forming) | 3 H2O + GTP => H + Formate + PPi + 2_5-Diamino-6-5'-phosphoribosylamino-4-pyrimidineone | cytosol | 3.5.4.25 | fig|267377.1.peg.183 | -
2,5-Diamino-6-hydroxy-4-(5-phosphoribosylamino)-pyrimidine | H + H2O + 2_5-Diamino-6-5'-phosphoribosylamino-4-pyrimidineone => NH3 + 5-Amino-6-5-phosphoribosylaminouracil | cytosol | 3.5.4.26 | unknown gene and fig|267377.1.peg.1348 | -
pyrimidine phosphatase | H2O + 5-Amino-6-5-phosphoribitylaminouracil => H + Phosphate + 4-1-D-Ribitylamino-5-aminouracil | cytosol | 3.1.3.-, 3.1.3.104 | unknown gene | -

Genes: fig|267377.1.peg.180, fig|267377.1.peg.1348, fig|267377.1.peg.50, fig|267377.1.peg.183